Galactose metabolism in bacterium LF 3
Subsystem of EMBL GEMs bacterium LF 3, a genome-scale metabolic model of bacterium LF 3. It holds 6 reactions and 3 genes.
The model file names no subsystems; reactions are grouped by the subsystem or pathway that their identifiers have in BiGG, VMH, KEGG or MetaCyc, so a group may be only a fragment of its pathway.

1. 6-phospho-beta-galactosidase (6PGALSZ)
   H2O + Lactose-6-phosphate => D-Glucose + D-Galactose 6-phosphate  (cytosol)
   Genes: WP_032091016.1

2. Galactose-6-phosphate isomerase (GAL6PI)
   D-Galactose 6-phosphate <=> D-Tagatose 6-phosphate  (cytosol)

3. Galactose 1 phosphate uridylyltransferase (GALT), EC 2.7.7.64
   Alpha-D-Galactose 1-phosphate + H+ + UTP <=> Diphosphate + UDPgalactose  (cytosol)
   Genes: WP_032090462.1

4. Raffinose galactohydrolase (RAFGH), EC 3.2.1.22
   H2O + Raffinose => D-Galactose + Sucrose  (cytosol)
   Genes: WP_032091095.1

5. Beta-glucuronidase (tryptophanyl) (GLCAASE3)
   H2O + Tryptophanyl-beta-D-glucuronide => D-Glucuronate + H+ + L-Tryptophan  (cytosol)

6. Glucuronosyltransferase (tryptophanyl) (GLCURT)
   L-Tryptophan + UDP-D-glucuronate <=> UDP + Tryptophanyl-beta-D-glucuronide  (cytosol)